EMBL GEMs Ruminiclostridium thermocellum ATCC 27405: Exchange and demand reactions
Organism: Ruminiclostridium thermocellum ATCC 27405
136 reactions.

Boundary reactions, extracellular space, both ways: H2O; H+; 2-Phosphoglycolate; L-Leucine; 3-Methylbutanoic acid; L-alanine-D-glutamate-meso-2,6-diaminoheptanedioate; 4-Aminobenzoate; Chloride; L-Arabinose; 4-Aminobutanoate; Acetaldehyde; Acetate; Choline; Phosphate; Ammonium; Adenine; D-Alanyl-D-alanine; L-Cysteine; D-Alanine; L-Threonine; L-Arginine; Cys-Gly; N-Acetyl-D-glucosamine(anhydrous)N-Acetylmuramic acid; Fe3+; L-Lysine; Ornithine; Arsenite; Arsenate; Potassium; L-Proline; Methanol; Butanesulfonate; Butyrate (n-C4:0); Benzoate; Calcium; 1,5-Diaminopentane; Cellulose (n=4 repeating units); Choline sulfate; Citrate; Magnesium; Mn2+; Co2+; Zinc; Succinate; Formate; Oxalate; CO2; Carbon monoxide; Cu2+; O2; L-Glutamate; Decanoate (n-C10:0); Celluose (n=500 repeating units, beta-1,4 glc); D-Galacturonate; Ethanesulfonate; Ethanol; H2; Fe2+; Folate; D-Fructose; D-Galactose; Galactitol; D-Gluconate; D-Glucuronate; Beta-1,3/1,4-glucan (Barley, n=1500, Glc beta1->3,4 Glc); Beta-1,3/1,4-glucan (Barley, n=6, Glc beta1->3,4 Glc); Beta-1,3/1,4-glucan (Barley, n=4, Glc beta1->3,4 Glc); Glycerol 3-phosphate; Glycolate; Glycerol; Guanine; Hydrogen sulfide; Protoheme; L-Histidine; 4-Hydroxyphenylacetate; Hypoxanthine; Hexanoate (n-C6:0); Taurine; Indole 3 acetaldehyde; L-Isoleucine; Isethionic acid; Alpha L Arabinan; L-Cysteate; Laminaribiose; Laminarin (n=30 repeat units, beta -1,3 glc); Maltoheptaose; Two linked disacharide pentapeptide murein units (uncrosslinked, middle of chain); Two disacharide linked murein units, pentapeptide crosslinked tetrapeptide (A2pm->D-ala) (middle of chain); Two disacharide linked murein units, pentapeptide corsslinked tripeptide (A2pm->A2pm) (middle of chain); Three linked disacharide pentapeptide murein units (uncrosslinked, middle of chain); Three disacharide linked murein units (pentapeptide crosslinked tetrapeptide (A2pm->D-ala) tetrapeptide corsslinked tetrapeptide (A2pm->D-ala)) (middle of chain); Two disacharide linked murein units, tetrapeptide corsslinked tetrapeptide (A2pm->D-ala) (middle of chain); Three disacharide linked murein units (tetrapeptide crosslinked tetrapeptide (A2pm->D-ala) & tetrapeptide corsslinked tetrapeptide (A2pm->D-ala)) (middle of chain); Two linked disacharide pentapeptide and tetrapeptide murein units (uncrosslinked, middle of chain); Two linked disacharide tetrapeptide murein units (uncrosslinked, middle of chain); Two linked disacharide tetrapeptide and tripeptide murein units (uncrosslinked, middle of chain); Two linked disacharide pentapeptide and tripeptide murein units (uncrosslinked, middle of chain); Melibiose; L-Methionine; L Methionine S oxide; Molybdate; Undecaprenyl-diphospho-N-acetylmuramoyl-(N-acetylglucosamine)-L-ala-D-glu-meso-2,6-diaminopimeloyl-D-ala-D-ala; Undecaprenyl diphosphate; Methanesulfonate; Nitrogen; NMN; Nitrite; Nitrate; Undecaprenyl diphosphate galactose-rhamnose-mannose-abequose-acetyl; Octanoate (n-C8:0); Phenylacetic acid; Propionate (n-C3:0); Pyruvate; Sulfate; L-Valine; Spermidine; D-Ribose; D-Sorbitol; Sulfite; Sulfur; Sulfoacetate; Thiamin; Toluene; Thiosulfate; Undecaprenyl phosphate; Xylan (12 backbone units, 3 glcur side chain); Xylan (4 backbone units, 1 glcur side chain); Xylan (8 backbone units, 2 glcur side chain); Xylotriose; D-Xylose; Xylobiose.
Boundary reactions, cytosol, leaves the system: P-Cresol; 4-Hydroxy-benzyl alcohol; 5'-deoxyribose; Molybdate; Siroheme.